AGORA2 Streptococcus pneumoniae GA44511: Glycolysis/gluconeogenesis
Organism: Streptococcus pneumoniae GA44511
30 reactions and 29 genes.

reaction | equation | compartment | EC | gene rule | PMID
6PHBG: 6-phospho-beta-glucosidase | H2O + Salicin 6-phosphate → 2-(Hydroxymethyl)phenol + D-Glucose 6-phosphate | cytosol | 3.2.1.86 | SPAR86_RS06165 or SPAR86_RS06840 | -
G6PI: alpha-D-Glucose 6-phosphate ketol-isomerase | D-Glucose 6-phosphate ⇌ beta-D-glucose 6-phosphate | cytosol | 5.3.1.9 | SPAR86_RS13495 | -
G6PI3: beta-D-Glucose 6-phosphate ketol-isomerase | beta-D-glucose 6-phosphate ⇌ D-Fructose 6-phosphate | cytosol | 5.3.1.9 | SPAR86_RS13495 | -
PFK: Phosphofructokinase | ATP + D-Fructose 6-phosphate → ADP + D-Fructose 1,6-bisphosphate + H+ | cytosol | 2.7.1.11 | 760827.3.910_22.peg | -
FBA: Fructose-Bisphosphate Aldolase | D-Fructose 1,6-bisphosphate ⇌ Dihydroxyacetone phosphate + Glyceraldehyde 3-phosphate | cytosol | 4.1.2.13 | 760827.3.573_5.peg | -
TPI: Triose-Phosphate Isomerase | Dihydroxyacetone phosphate ⇌ Glyceraldehyde 3-phosphate | cytosol | 5.3.1.1 | 760827.3.1571_45.peg | -
D_GLY3PRi: glyceraldehyde-3-phosphate dehydrogenase (NADP+) irreversible | Glyceraldehyde 3-phosphate + H2O + NADP+ → 3-Phospho-D-glycerate + 2 H+ + NADPH | cytosol | - | SPAR86_RS08840 | -
PGK: Phosphoglycerate Kinase | 3-Phospho-D-glycerate + ATP ⇌ 3-Phospho-D-glyceroyl phosphate + ADP | cytosol | 2.7.2.3 | 760827.3.481_30.peg | -
GAPD: Glyceraldehyde-3-Phosphate Dehydrogenase | Glyceraldehyde 3-phosphate + NAD+ + phosphate ⇌ 3-Phospho-D-glyceroyl phosphate + H+ + NADH | cytosol | 1.2.1.12, 1.2.1.59 | 760827.3.1976_11.peg | -
GAPD_NADP: D-Glyceraldehyde-3-phosphate:NADP+ oxidoreductase(phosphorylating) | Glyceraldehyde 3-phosphate + NADP+ + phosphate ⇌ 3-Phospho-D-glyceroyl phosphate + H+ + NADPH | cytosol | 1.2.1.13, 1.2.1.59 | 760827.3.1109_12.peg | -
PGM: Phosphoglycerate Mutase | D-Glycerate 2-phosphate ⇌ 3-Phospho-D-glycerate | cytosol | 5.4.2.1, 5.4.2.11, 5.4.2.12 | 760827.3.1637_33.peg | -
PGI: Glucose-6-Phosphate Isomerase | D-Glucose 6-phosphate ⇌ D-Fructose 6-phosphate | cytosol | 5.3.1.9 | 760827.3.2035_27.peg | -
PGMT: Phosphoglucomutase | D-Glucose 1-phosphate ⇌ D-Glucose 6-phosphate | cytosol | 5.4.2.2, 5.4.2.5, 5.4.2.8 | SPAR86_RS10340 | -
6PHBG2: Salicin 6 phosphate glucohydrolase | H2O + Salicin 6-phosphate → 2-(Hydroxymethyl)phenol + beta-D-glucose 6-phosphate | cytosol | 3.2.1.86 | SPAR86_RS06840 or SPAR86_RS06165 | -
AB6PGH: Arbutin 6-phosphate glucohydrolase | Arbutin 6-phosphate + H2O → D-Glucose 6-phosphate + Hydroquinone | cytosol | 3.2.1.86 | SPAR86_RS06165 or SPAR86_RS06840 | -
AB6PGH2: Arbutin 6-phosphate glucohydrolase | Arbutin 6-phosphate + H2O → beta-D-glucose 6-phosphate + Hydroquinone | cytosol | 3.2.1.86 | SPAR86_RS06840 or SPAR86_RS06165 | -
ACS: Acetyl Coenzyme A Synthetase | Acetate + ATP + CoA → Acetyl-CoA + AMP + Diphosphate | cytosol | 6.2.1.1 | - | -
PDHbr: pyruvate dehydrogenase (dihydrolipoamide) reversible | S-Acetyldihydrolipoamide + CoA ⇌ Acetyl-CoA + dihydrolipoamide | cytosol | 2.3.1.12 | SPAR86_RS08950 | -
PDHc: pyruvate dehydrogenase (dihydrolipoamide dehydrogenase) | dihydrolipoamide + NAD+ → H+ + lipoamide + NADH | cytosol | 1.8.1.4 | SPAR86_RS08945 or SPAR86_RS11040 | -
ALCD2x: alcohol dehydrogenase (ethanol) | Ethanol + NAD+ ⇌ Acetaldehyde + H+ + NADH | cytosol | 1.1.1.1, 1.1.1.71 | SPAR86_RS12230 or SPAR86_RS04885 or SPAR86_RS13175 | -
BGLA1: 6-phospho-beta-glucosidase | 6-Phospho-beta-D-glucosyl-(1,4)-D-glucose + H2O → D-Glucose 6-phosphate + D-glucose | cytosol | 3.2.1.86 | SPAR86_RS06840 or SPAR86_RS06165 | -
GALM1r: aldose 1-epimerase (glucose), reversible | beta D-glucose ⇌ D-glucose | cytosol | 5.1.3.3 | SPAR86_RS03815 | -
HEX1: Hexokinase (D-Glucose:ATP) | ATP + D-glucose → ADP + D-Glucose 6-phosphate + H+ | cytosol | 2.7.1.1, 2.7.1.2 | SPAR86_RS06560 | -
ENO: Enolase | D-Glycerate 2-phosphate ⇌ H2O + Phosphoenolpyruvate | cytosol | 4.2.1.11 | 760827.3.1118_3.peg | -
PYK: Pyruvate Kinase | ADP + H+ + Phosphoenolpyruvate → ATP + Pyruvate | cytosol | 2.7.1.40 | 760827.3.911_36.peg | -
LDH_L: L-Lactate Dehydrogenase | L-lactate + NAD+ ⇌ H+ + NADH + Pyruvate | cytosol | 1.1.1.27 | SPAR86_RS09185 | -
FRUK: fructose-1-phosphate kinase | ATP + D-Fructose 1-phosphate → ADP + D-Fructose 1,6-bisphosphate + H+ | cytosol | 2.7.1.56 | SPAR86_RS09060 and SPAR86_RS07520 | -
GLGC: glucose-1-phosphate adenylyltransferase | ATP + D-Glucose 1-phosphate + H+ → ADP alpha-D-glucoside(2-) + Diphosphate | cytosol | 2.7.7.27 | SPAR86_RS08850 and SPAR86_RS08855 | -
HEXb: ATPD-glucose 6-phosphotransferase | ATP + beta D-glucose → ADP + beta-D-glucose 6-phosphate + H+ | cytosol | 2.7.1.1 | SPAR86_RS06560 | -
PFK_2: Phosphofructokinase | ATP + D-Tagatose 6-phosphate → ADP + H+ + D-Tagatose 1,6-biphosphate | cytosol | 2.7.1.11 | (SPAR86_RS07520 and SPAR86_RS09060) or SPAR86_RS07890 | -

Genes: SPAR86_RS06165, SPAR86_RS06840, SPAR86_RS12230, SPAR86_RS04885, SPAR86_RS13175, SPAR86_RS08840, 760827.3.1118_3.peg, 760827.3.573_5.peg, SPAR86_RS09060, SPAR86_RS07520, SPAR86_RS13495, SPAR86_RS03815, 760827.3.1976_11.peg, 760827.3.1109_12.peg, SPAR86_RS08850, SPAR86_RS08855, SPAR86_RS06560, SPAR86_RS09185, SPAR86_RS08950, SPAR86_RS08945, SPAR86_RS11040, 760827.3.910_22.peg, SPAR86_RS07890, 760827.3.2035_27.peg, 760827.3.481_30.peg, 760827.3.1637_33.peg, SPAR86_RS10340, 760827.3.911_36.peg, 760827.3.1571_45.peg